Cardiolipin Biosynthesis CL(i-13:0/i-13:0/i-15:0/a-21:0)[rac] (SMP0383007)

Organism: Homo sapiens
Category: Metabolite Pathway / Metabolic

Summary
Cardiolipin (CL) is an important component of the inner mitochondrial membrane where it constitutes about 20% of the total lipid composition. It is essential for the optimal function of numerous enzymes that are involved in mitochondrial energy metabolism (Wikipedia). Cardiolipin biosynthesis occurs mainly in the mitochondria, but there also exists an alternative synthesis route for CDP-diacylglycerol that takes place in the endoplasmic reticulum. This second route may supplement this pathway. All membrane-localized enzymes are coloured dark green in the image. First, dihydroxyacetone phosphate (or glycerone phosphate) from glycolysis is used by the cytosolic enzyme glycerol-3-phosphate dehydrogenase [NAD(+)] to synthesize sn-glycerol 3-phosphate. Second, the mitochondrial outer membrane enzyme glycerol-3-phosphate acyltransferase esterifies an acyl-group to the sn-1 position of sn-glycerol 3-phosphate to form 1-acyl-sn-glycerol 3-phosphate (lysophosphatidic acid or LPA). Third, the enzyme 1-acyl-sn-glycerol-3-phosphate acyltransferase converts LPA into phosphatidic acid (PA or 1,2-diacyl-sn-glycerol 3-phosphate) by esterifying an acyl-group to the sn-2 position of the glycerol backbone. PA is then transferred to the inner mitochondrial membrane to continue cardiolipin synthesis. Fourth, magnesium-dependent phosphatidate cytidylyltransferase catalyzes the conversion of PA into CDP-diacylglycerol. Fifth, CDP-diacylglycerol--glycerol-3-phosphate 3-phosphatidyltransferase synthesizes phosphatidylglycerophosphate (PGP). Sixth, phosphatidylglycerophosphatase and protein-tyrosine phosphatase dephosphorylates PGP to form phosphatidylglycerol (PG). Last, cardiolipin synthase catalyzes the synthesis of cardiolipin by transferring a phosphatidyl group from a second CDP-diacylglycerol to PG. It requires a divalent metal cation cofactor.

Reactions among these elements
1. Dihydroxyacetone phosphate + NADH => Glycerol 3-phosphate + NAD; catalyst: Glycerol-3-phosphate dehydrogenase [NAD(+)], cytoplasmic (GPD1)
2. Isotridecanoyl-CoA + Glycerol 3-phosphate => Coenzyme A + LysoPA(i-13:0/0:0); catalyst: Glycerol-3-phosphate acyltransferase (GPAM)
3. LysoPA(i-13:0/0:0) + Isotridecanoyl-CoA => PA(i-13:0/i-13:0) + Coenzyme A; catalyst: 1-Acyl-sn-glycerol-3-phosphate acyltransferase epsilon (AGPAT5)
4. Cytidine triphosphate + PA(i-13:0/i-13:0) => Pyrophosphate + CDP-DG(i-13:0/i-13:0); catalyst: Phosphatidate cytidylyltransferase 2 (CDS2)
5. CDP-DG(i-13:0/i-13:0) + Glycerol 3-phosphate => PGP(i-13:0/i-13:0) + Cytidine monophosphate; catalyst: CDP-diacylglycerol--glycerol-3-phosphate 3-phosphatidyltransferase, mitochondrial (PGS1)

Proteins
Glycerol-3-phosphate dehydrogenase [NAD(+)], cytoplasmic (GPD1, P21695); 1-Acyl-sn-glycerol-3-phosphate acyltransferase epsilon (AGPAT5, Q9NUQ2); Phosphatidate cytidylyltransferase 2 (CDS2, O95674); CDP-diacylglycerol--glycerol-3-phosphate 3-phosphatidyltransferase, mitochondrial (PGS1, Q32NB8); Phosphatidylglycerophosphatase and protein-tyrosine phosphatase 1 (PTPMT1, Q8WUK0); Cardiolipin synthase (CRLS1, Q9UJA2); Glycerol-3-phosphate acyltransferase

Genes in the diagram
GPAM

Metabolites
CDP-DG(i-13:0/i-13:0); CDP-DG(i-15:0/a-21:0); Coenzyme A; Cytidine monophosphate; Cytidine triphosphate; Dihydroxyacetone phosphate; Glycerol 3-phosphate; Hydrogen Ion; Isotridecanoyl-CoA; LysoPA(i-13:0/0:0); NAD; NADH; PA(i-13:0/i-13:0); PG(16:0/16:0); PGP(i-13:0/i-13:0); Phosphate; Pyrophosphate; Water

References
PMID 16678169, PMID 21173190, PMID 22409430, PMID 18238778, PMID 16460752, PMID 24549054, PMID 7772607, PMID 14702039, PMID 17974005